One subsystem of 1249654.3 (emmamglass/PATHGENN), a genome-scale metabolic model of Ehrlichia chaffeensis str. Osceola: 14 reactions and 9 genes.
The model file names no subsystems; reactions are grouped by the subsystem or pathway that their identifiers have in BiGG, VMH, KEGG or MetaCyc, so a group may be only a fragment of its pathway.
The model names genes by KEGG entries, such as lagg:B0E33_10030. These are probably homologs, not this organism's own genes.

reaction | equation | compartment | EC | gene rule | PMID
4-Guanidinobutanamide amidohydrolase | 4-Guanidinobutanamide + H2O -> 4-Guanidinobutanoate + NH3 | cytosol | 3.5.1.4 | lagg:B0E33_10030 | -
L-erythro-4-Hydroxyglutamate:2-oxoglutarate aminotransferase | (2S,4R)-2-amino-4-hydroxypentanedioate + 2-Oxoglutarate <-> (2R)-2-hydroxy-4-oxopentanedioate + L-Glutamate | cytosol | 2.6.1.1, 2.6.1.23 | ech:ECH_0732 | -
L-Glutamate 5-semialdehyde:NAD+ oxidoreductase | L-Glutamate5-semialdehyde + H2O + NAD <-> NADH + L-Glutamate + 2 H+ | cytosol | 1.2.1.88, 1.5.1.12 | echl:ECHLIB_0466 | -
2-N-acetyl-L-ornithine:2-oxoglutarate 5-aminotransferase | N-Acetylornithine + 2-Oxoglutarate <-> L-Glutamate + 2-Acetamido-5-oxopentanoate | cytosol | 2.6.1.11 | ech:ECH_0886 | -
2-N-acetyl-L-ornithine:L-glutamate N-acetyltransferase | L-Glutamate + N-Acetylornithine <-> Ornithine + N-Acetyl-L-glutamate | cytosol | 2.3.1.35 | ech:ECH_0676 | -
Carbamoyl-phosphate:L-ornithine carbamoyltransferase | Ornithine + Carbamoylphosphate -> Phosphate + H+ + Citrulline | cytosol | 2.1.3.3 | ech:ECH_0077 | -
ACETYLGLUTKIN-RXN | N-Acetyl-L-glutamate + ATP <-> ADP + n-acetylglutamyl-phosphate | cytosol | 2.7.2.8 | ech:ECH_0594 | -
N-Acetyl-G-Glutamyl-Phosphate Reductase, Irreversible, Mitochondrial | n-acetylglutamyl-phosphate + NADPH + H+ <-> 2-Acetamido-5-oxopentanoate + NADP + Phosphate | cytosol | 1.2.1.38 | ech:ECH_1017 | -
Amino-Acid N-Acetyltransferase | Acetyl-CoA + L-Glutamate -> CoA + H+ + N-Acetyl-L-glutamate | cytosol | 2.3.1.1 | ech:ECH_0676 | -
L-erythro-4-Hydroxyglutamate:NAD+ oxidoreductase | 4-Hydroxy-L-glutamate + NADH + 2 H+ <-> L-4-Hydroxyglutamatesemialdehyde + H2O + NAD | cytosol | 1.5.1.12, 1.5.99.8 | echl:ECHLIB_0466 | -
1-pyrroline-5-carboxylate reductase | L-Proline + NADP <-> NADPH + 2 H+ + 1-Pyrroline-5-carboxylate | cytosol | 1.5.1.2 | ech:ECH_0013 | -
1-pyrroline-5-carboxylate reductase | NAD + L-Proline <-> NADH + 2 H+ + 1-Pyrroline-5-carboxylate | cytosol | 1.5.1.2 | ech:ECH_0013 | -
HPROa | trans-4-Hydroxy-L-proline + NAD <-> 3-Hydroxy-L-1-pyrroline-5-carboxylate + NADH + 2 H+ | cytosol | 1.5.1.2 | ech:ECH_0013 | -
L-hydroxyproline dehydrogenase (NADP) | NADP + trans-4-Hydroxy-L-proline <-> NADPH + 2 H+ + 3-Hydroxy-L-1-pyrroline-5-carboxylate | cytosol | 1.5.1.2 | ech:ECH_0013 | -

Subsystem: Arginine and proline metabolism